One subsystem of Path2Models BMID000000142736, a genome-scale metabolic model of Mycoplasma hyorhinis (strain MCLD): 5 reactions and 8 genes.
The model assigns no subsystems; reactions are grouped by the KEGG pathway of their KEGG reaction, so a group may be only a fragment of its pathway. Arrows are two-way because the pipeline did not curate directions.

reaction | equation | compartment | EC | gene rule | PMID
acetyl-CoA:phosphate acetyltransferase | CoA + acetyl phosphate(2-) <-> acetyl-CoA(4-) + phosphate | intracellular | 2.3.1.8 | SRH_00405 | -
pyruvate:ferredoxin 2-oxidoreductase (CoA-acetylating) | H(+) + CO(2) + reduced ferredoxin + acetyl-CoA(4-) <-> CoA + oxidized ferredoxin + pyruvate | intracellular | 1.2.7.-, 1.2.7.1 | SRH_02135 or SRH_03255 or SRH_03260 or SRH_03265 or SRH_03270 | -
2-oxoglutarate:ferredoxin oxidoreductase (decarboxylating) | 2 H(+) + CO(2) + 2 reduced ferredoxin + succinyl-CoA(5-) <-> CoA + 2 oxidized ferredoxin + 2-oxoglutarate | intracellular | 1.2.7.3 | SRH_02135 or SRH_03270 | -
ATP:pyruvate,water phosphotransferase | H2O + pyruvate + ATP <-> 2 H(+) + AMP + phosphoenolpyruvate + phosphate | intracellular | 2.7.9.2 | SRH_03315 | -
ATP:acetate phosphotransferase | acetyl phosphate(2-) + ADP <-> acetate + ATP | intracellular | 2.7.2.1, 2.7.2.15 | SRH_00400 | -

Subsystem: Carbon fixation pathways in prokaryotes